Pathway: Biosynthesis of secondary metabolites - Siniperca chuatsi (mandarin fish) (part 1 of 3)
KEGG pathway schu01110
Organism: Siniperca chuatsi (mandarin fish) (Eukaryotes > Animals > Fishes > other Teleostei)
The steps and any description are KEGG's general ones. This genome's genes are matched to them by orthology.
Class: Pathway map

Heme biosynthesis, animals and fungi, glycine => heme (module M00868, complete in this genome)
1. Glycine <=> 5-Aminolevulinate. Succinyl-CoA + Glycine <=> 5-Aminolevulinate + CoA + CO2 (R00830, EC 2.3.1.37). Catalysed by 5-aminolevulinate synthase: alas1 (122864383), 122883583, alas2 (122883785).
2. 5-Aminolevulinate <=> Porphobilinogen. 2 5-Aminolevulinate <=> Porphobilinogen + 2 H2O (R00036, EC 4.2.1.24). Catalysed by porphobilinogen synthase: alad (122866006).
3. Porphobilinogen <=> Hydroxymethylbilane. 4 Porphobilinogen + H2O <=> Hydroxymethylbilane + 4 Ammonia (R00084, EC 2.5.1.61). Catalysed by hydroxymethylbilane synthase: 122878667.
4. Hydroxymethylbilane <=> Uroporphyrinogen III. Hydroxymethylbilane <=> Uroporphyrinogen III + H2O (R03165, EC 4.2.1.75). Catalysed by uroporphyrinogen-III synthase: uros (122867511).
5. Uroporphyrinogen III <=> Coproporphyrinogen III. Uroporphyrinogen III <=> Coproporphyrinogen III + 4 CO2 (R03197, EC 4.1.1.37). Catalysed by uroporphyrinogen decarboxylase: urod (122886574).
6. Coproporphyrinogen III <=> Protoporphyrinogen IX. Coproporphyrinogen III + Oxygen <=> Protoporphyrinogen IX + 2 CO2 + 2 H2O (R03220, EC 1.3.3.3). Catalysed by coproporphyrinogen III oxidase: cpox (122877279).
7. Protoporphyrinogen IX <=> Protoporphyrin. Protoporphyrinogen IX + 3 Oxygen <=> Protoporphyrin + 3 Hydrogen peroxide (R03222, EC 1.3.3.4). Catalysed by protoporphyrinogen/coproporphyrinogen III oxidase: ppox (122880940).
8. Protoporphyrin <=> Heme. Protoporphyrin + Fe2+ <=> Heme + 2 H+ (R00310, EC 4.98.1.1). Catalysed by protoporphyrin/coproporphyrin ferrochelatase: fech (122865204).

C5 isoprenoid biosynthesis, mevalonate pathway (module M00095, complete in this genome)
1. Acetyl-CoA <=> Acetoacetyl-CoA. 2 Acetyl-CoA <=> CoA + Acetoacetyl-CoA (R00238, EC 2.3.1.16, 2.3.1.9). Catalysed by acetyl-CoA C-acetyltransferase: acat2 (122862608), acat1 (122888381); acetyl-CoA acyltransferase 2: acaa2 (122875680); acetyl-CoA acyltransferase: hadhb (122863276); acetyl-CoA acyltransferase 1: acaa1 (122873077).
2. Acetoacetyl-CoA + Acetyl-CoA <=> (S)-3-Hydroxy-3-methylglutaryl-CoA. (S)-3-Hydroxy-3-methylglutaryl-CoA + CoA <=> Acetyl-CoA + H2O + Acetoacetyl-CoA (R01978, EC 2.3.3.10). Catalysed by hydroxymethylglutaryl-CoA synthase: hmgcs1 (122865821).
3. (S)-3-Hydroxy-3-methylglutaryl-CoA <=> (R)-Mevalonate. (R)-Mevalonate + CoA + 2 NADP+ <=> (S)-3-Hydroxy-3-methylglutaryl-CoA + 2 NADPH + 2 H+ (R02082, EC 1.1.1.34). Catalysed by hydroxymethylglutaryl-CoA reductase (NADPH): 122865699, hmgcra (122876893).
4. (R)-Mevalonate <=> (R)-5-Phosphomevalonate. ATP + (R)-Mevalonate <=> ADP + (R)-5-Phosphomevalonate (R02245, EC 2.7.1.36). Catalysed by mevalonate kinase: mvk (122876483).
5. (R)-5-Phosphomevalonate <=> (R)-5-Diphosphomevalonate. ATP + (R)-5-Phosphomevalonate <=> ADP + (R)-5-Diphosphomevalonate (R03245, EC 2.7.4.2). Catalysed by phosphomevalonate kinase: pmvk (122881704).
6. (R)-5-Diphosphomevalonate <=> Isopentenyl diphosphate. ATP + (R)-5-Diphosphomevalonate <=> ADP + Orthophosphate + Isopentenyl diphosphate + CO2 (R01121, EC 4.1.1.33). Catalysed by diphosphomevalonate decarboxylase: mvda (122882269).
7. Isopentenyl diphosphate <=> Dimethylallyl diphosphate (R01123, EC 5.3.3.2). Catalysed by isopentenyl-diphosphate Delta-isomerase: idi1 (122866799).

C10-C20 isoprenoid biosynthesis, non-plant eukaryotes (module M00367, complete in this genome)
1. Dimethylallyl diphosphate + Isopentenyl diphosphate <=> Geranyl diphosphate. Dimethylallyl diphosphate + Isopentenyl diphosphate <=> Diphosphate + Geranyl diphosphate (R01658, EC 2.5.1.1). Catalysed by farnesyl diphosphate synthase: fdps (122882162); geranylgeranyl diphosphate synthase, type III: 122884527, ggps1 (122884528).
2. Geranyl diphosphate + Isopentenyl diphosphate <=> trans,trans-Farnesyl diphosphate. Geranyl diphosphate + Isopentenyl diphosphate <=> Diphosphate + trans,trans-Farnesyl diphosphate (R02003, EC 2.5.1.10). Catalysed by farnesyl diphosphate synthase: fdps; geranylgeranyl diphosphate synthase, type III: 122884527, ggps1.
3. trans,trans-Farnesyl diphosphate + Isopentenyl diphosphate <=> Geranylgeranyl diphosphate. trans,trans-Farnesyl diphosphate + Isopentenyl diphosphate <=> Diphosphate + Geranylgeranyl diphosphate (R02061, EC 2.5.1.29). Catalysed by geranylgeranyl diphosphate synthase, type III: 122884527, ggps1.

Ergocalciferol biosynthesis, FPP => ergosterol/ergocalciferol (module M00102, partly present)
1. trans,trans-Farnesyl diphosphate <=> Presqualene diphosphate. 2 trans,trans-Farnesyl diphosphate <=> Diphosphate + Presqualene diphosphate (R00702, EC 2.5.1.21). Catalysed by farnesyl-diphosphate farnesyltransferase: fdft1 (122863526).
2. Presqualene diphosphate <=> Squalene. Presqualene diphosphate + NADPH + H+ <=> Diphosphate + Squalene + NADP+ (R02872, EC 2.5.1.21). Catalysed by farnesyl-diphosphate farnesyltransferase: fdft1.
3. Squalene <=> (S)-2,3-Epoxysqualene. Squalene + Oxygen + [Reduced NADPH---hemoprotein reductase] <=> (S)-2,3-Epoxysqualene + [Oxidized NADPH---hemoprotein reductase] + H2O (R02874, EC 1.14.14.17). Catalysed by squalene monooxygenase: sqlea (122881879).
4. (S)-2,3-Epoxysqualene <=> Lanosterol (R03199, EC 5.4.99.7). Catalysed by lanosterol synthase: lss (122885012).
5. Lanosterol <=> 4,4-Dimethyl-5alpha-cholesta-8,14,24-trien-3beta-ol. Lanosterol + 3 [Reduced NADPH---hemoprotein reductase] + 3 Oxygen <=> 4,4-Dimethyl-5alpha-cholesta-8,14,24-trien-3beta-ol + Formate + 3 [Oxidized NADPH---hemoprotein reductase] + 4 H2O (R05640, EC 1.14.14.154). Catalysed by sterol 14alpha-demethylase: cyp51a1 (122864916).
6. 4,4-Dimethyl-5alpha-cholesta-8,14,24-trien-3beta-ol <=> 14-Demethyllanosterol. 14-Demethyllanosterol + NADP+ <=> 4,4-Dimethyl-5alpha-cholesta-8,14,24-trien-3beta-ol + NADPH + H+ (R05639, EC 1.3.1.70). Catalysed by Delta14-sterol reductase: tm7sf2 (122888151); Delta14-sterol reductase (lamin-B receptor): lbr (122862600).
7. 14-Demethyllanosterol <=> 4alpha-Methylzymosterol-4-carboxylate. 14-Demethyllanosterol + 6 Ferrocytochrome b5 + 3 Oxygen + 6 H+ <=> 4alpha-Methylzymosterol-4-carboxylate + 6 Ferricytochrome b5 + 4 H2O (R07509, EC 1.14.18.9). Catalysed by methylsterol monooxygenase: msmo1 (122874014).
8. 4alpha-Methylzymosterol-4-carboxylate <=> 3-Keto-4-methylzymosterol. 4alpha-Methylzymosterol-4-carboxylate + NADP+ <=> 3-Keto-4-methylzymosterol + NADPH + H+ + CO2 (R07494, EC 1.1.1.170). Catalysed by sterol-4alpha-carboxylate 3-dehydrogenase (decarboxylating): nsdhl (122880777).
9. 3-Keto-4-methylzymosterol <=> 4alpha-Methylzymosterol. 3-Keto-4-methylzymosterol + NADPH + H+ <=> 4alpha-Methylzymosterol + NADP+ (R07495, EC 1.1.1.270). Catalysed by 17beta-estradiol 17-dehydrogenase / 3beta-hydroxysteroid 3-dehydrogenase: hsd17b7 (122878253), 122887524.
10. 4alpha-Methylzymosterol <=> 4alpha-Carboxy-5alpha-cholesta-8,24-dien-3beta-ol. 4alpha-Methylzymosterol + 6 Ferrocytochrome b5 + 3 Oxygen + 6 H+ <=> 4alpha-Carboxy-5alpha-cholesta-8,24-dien-3beta-ol + 6 Ferricytochrome b5 + 4 H2O (R12403, EC 1.14.18.9). Catalysed by methylsterol monooxygenase: msmo1.
11. 4alpha-Carboxy-5alpha-cholesta-8,24-dien-3beta-ol <=> Zymosterone. 4alpha-Carboxy-5alpha-cholesta-8,24-dien-3beta-ol + NADP+ <=> Zymosterone + NADPH + H+ + CO2 (R12404, EC 1.1.1.170). Catalysed by sterol-4alpha-carboxylate 3-dehydrogenase (decarboxylating): nsdhl.
12. Zymosterone <=> Zymosterol. Zymosterone + NADPH + H+ <=> Zymosterol + NADP+ (R12405, EC 1.1.1.270). Catalysed by 17beta-estradiol 17-dehydrogenase / 3beta-hydroxysteroid 3-dehydrogenase: hsd17b7, 122887524.
13. Zymosterol <=> Fecosterol. Reaction R04427. No gene is listed for this step.
14. Fecosterol => Episterol. Reaction R07497. No gene is listed for this step.
15. Episterol <=> 5-Dehydroepisterol. Episterol + 2 Ferrocytochrome b5 + Oxygen + 2 H+ <=> 5-Dehydroepisterol + 2 Ferricytochrome b5 + 2 H2O (R07491, EC 1.14.19.20). Catalysed by Delta7-sterol 5-desaturase: 122874337, sc5d (122888691).
16. 5-Dehydroepisterol <=> Ergosta-5,7,22,24(28)-tetraen-3beta-ol. Reaction R07506. No gene is listed for this step.
17. Ergosta-5,7,22,24(28)-tetraen-3beta-ol <=> Ergosterol. Reaction R05641. No gene is listed for this step.
18. Ergosterol => Vitamin D2. Ergosterol + hn <=> Vitamin D2 (R03677). Non-enzymatic.

Photorespiration (module M00532, partly present)
1. D-Ribulose 1,5-bisphosphate <=> 2-Phosphoglycolate + 3-Phospho-D-glycerate. Reaction R03140. No gene is listed for this step.
2. 2-Phosphoglycolate <=> Glycolate. 2-Phosphoglycolate + H2O <=> Glycolate + Orthophosphate (R01334, EC 3.1.3.18). Catalysed by phosphoglycolate phosphatase: pgp (122867522).
3. Glycolate + Oxygen <=> Glyoxylate + Hydrogen peroxide (R00475, EC 1.1.3.15). Catalysed by (S)-2-hydroxy-acid oxidase: hao1 (122869311), hao2 (122885280).
4. Hydrogen peroxide <=> Oxygen. 2 Hydrogen peroxide <=> Oxygen + 2 H2O (R00009, EC 1.11.1.6). Catalysed by catalase: cat (122875219).
5. From the product of step 3: Glyoxylate + L-Glutamate <=> 2-Oxoglutarate + Glycine. Glycine + 2-Oxoglutarate <=> Glyoxylate + L-Glutamate (R00372, EC 2.6.1.44). Catalysed by alanine-glyoxylate transaminase / (R)-3-amino-2-methylpropionate-pyruvate transaminase: 122865331, 122865333; alanine-glyoxylate transaminase / serine-glyoxylate transaminase / serine-pyruvate transaminase: agxta (122877548), agxtb (122886368).
* Alternative to step 5: Glyoxylate => Glycine. L-Alanine + Glyoxylate <=> Pyruvate + Glycine (R00369, EC 2.6.1.44). Catalysed by alanine-glyoxylate transaminase / (R)-3-amino-2-methylpropionate-pyruvate transaminase: 122865331, 122865333; alanine-glyoxylate transaminase / serine-glyoxylate transaminase / serine-pyruvate transaminase: agxta, agxtb.
6. Glycine <=> L-Serine. 5,10-Methylenetetrahydrofolate + Glycine + H2O <=> Tetrahydrofolate + L-Serine (R00945, EC 2.1.2.1). Catalysed by glycine hydroxymethyltransferase: shmt2 (122866497), 122882733.
7. L-Serine + Glyoxylate <=> Hydroxypyruvate + Glycine (R00588, EC 2.6.1.45). Catalysed by alanine-glyoxylate transaminase / serine-glyoxylate transaminase / serine-pyruvate transaminase: agxta, agxtb.
8. Hydroxypyruvate <=> D-Glycerate. D-Glycerate + NAD+ <=> Hydroxypyruvate + NADH + H+ (R01388, EC 1.1.1.81). Catalysed by glyoxylate/hydroxypyruvate reductase: grhprb (122874093), grhpra (122880339). Alternatively: D-Glycerate + NADP+ <=> Hydroxypyruvate + NADPH + H+ (R01392, EC 1.1.1.79, 1.1.1.81). Catalysed by glyoxylate/hydroxypyruvate reductase: grhprb, grhpra.
9. D-Glycerate <=> 3-Phospho-D-glycerate. Reaction R01514. No gene is listed for this step.
10. From the product of step 7: Glycine <=> Ammonia. Glycine + Tetrahydrofolate + NAD+ <=> 5,10-Methylenetetrahydrofolate + Ammonia + CO2 + NADH + H+ (R01221, EC 1.4.1.27). Catalysed by glycine cleavage system P protein (glycine dehydrogenase): gldc (122875784); dihydrolipoyl dehydrogenase: dldh (122874794); glycine cleavage system T protein (aminomethyltransferase): amt (122882504); glycine cleavage system H protein: 122875522, gcshb (122879074).

Ornithine-ammonia cycle (module M00978, partly present)
1. Ammonia <=> L-Glutamine. ATP + L-Glutamate + Ammonia <=> ADP + Orthophosphate + L-Glutamine (R00253, EC 6.3.1.2). Catalysed by glutamine synthetase: 122865327, 122873855, glulb (122877883), 122887155.
2. L-Glutamine <=> Carbamoyl phosphate. 2 ATP + L-Glutamine + HCO3- + H2O <=> 2 ADP + Orthophosphate + L-Glutamate + Carbamoyl phosphate (R00575, EC 6.3.5.5). Catalysed by carbamoyl-phosphate synthase / aspartate carbamoyltransferase / dihydroorotase: cad (122863008).
3. Carbamoyl phosphate <=> L-Citrulline. Carbamoyl phosphate + L-Ornithine <=> Orthophosphate + L-Citrulline (R01398, EC 2.1.3.3). Catalysed by ornithine carbamoyltransferase: otc (122885393).
4. L-Citrulline <=> N-(L-Arginino)succinate. ATP + L-Citrulline + L-Aspartate <=> AMP + Diphosphate + N-(L-Arginino)succinate (R01954, EC 6.3.4.5). Catalysed by argininosuccinate synthase: ass1 (122865997).
5. N-(L-Arginino)succinate <=> L-Arginine. N-(L-Arginino)succinate <=> Fumarate + L-Arginine (R01086, EC 4.3.2.1). Catalysed by argininosuccinate lyase: asl (122888585).
6. L-Arginine <=> CO2 + Ammonia. Reaction R13308. No gene is listed for this step.

Glyoxylate cycle (module M00012, partly present)
1. Acetyl-CoA + Oxaloacetate <=> Citrate. Citrate + CoA <=> Acetyl-CoA + H2O + Oxaloacetate (R00351, EC 2.3.3.1). Catalysed by citrate synthase: cs (122883660).
2. Citrate <=> cis-Aconitate. Citrate <=> cis-Aconitate + H2O (R01325, EC 4.2.1.3). Catalysed by aconitate hydratase: aco2 (122867776), 122868891, aco1 (122870365).
3. cis-Aconitate <=> Isocitrate. Isocitrate <=> cis-Aconitate + H2O (R01900, EC 4.2.1.3). Catalysed by aconitate hydratase: aco2, 122868891, aco1.
4. Isocitrate <=> Glyoxylate. Reaction R00479. No gene is listed for this step.
5. Acetyl-CoA + Glyoxylate => (S)-Malate. Reaction R00472 or R00473 then R10612. No gene is listed for this step.
6. (S)-Malate <=> Oxaloacetate. (S)-Malate + NAD+ <=> Oxaloacetate + NADH + H+ (R00342, EC 1.1.1.37). Catalysed by malate dehydrogenase: 122873126, mdh1ab (122884164); malate dehydrogenase: mdh2 (122881053).

Further reactions
* Obtusifoliol <=> 4alpha-Methyl-5alpha-ergosta-8,14,24(28)-trien-3beta-ol. Obtusifoliol + 3 [Reduced NADPH---hemoprotein reductase] + 3 Oxygen <=> 4alpha-Methyl-5alpha-ergosta-8,14,24(28)-trien-3beta-ol + Formate + 3 [Oxidized NADPH---hemoprotein reductase] + 4 H2O (R05731, EC 1.14.14.154). Catalysed by sterol 14alpha-demethylase: cyp51a1.
* 4alpha-Methyl-5alpha-ergosta-8,14,24(28)-trien-3beta-ol <=> 4alpha-Methylfecosterol. 4alpha-Methyl-5alpha-ergosta-8,14,24(28)-trien-3beta-ol + NADPH + H+ <=> 4alpha-Methylfecosterol + NADP+ (R07483, EC 1.3.1.70). Catalysed by Delta14-sterol reductase: tm7sf2.
* 4alpha-Methylfecosterol <=> 24-Methylenelophenol (R07484, EC 5.3.3.5). Catalysed by cholestenol Delta-isomerase: 122882431.
* Delta7-Avenasterol <=> 5-Dehydroavenasterol. Delta7-Avenasterol + 2 Ferrocytochrome b5 + Oxygen + 2 H+ <=> 5-Dehydroavenasterol + 2 Ferricytochrome b5 + 2 H2O (R07486, EC 1.14.19.20). Catalysed by Delta7-sterol 5-desaturase: 122874337, sc5d.
* 5-Dehydroavenasterol <=> Isofucosterol (R07487, EC 1.3.1.21). Catalysed by 7-dehydrocholesterol reductase: dhcr7 (122870544).
* Isofucosterol <=> beta-Sitosterol. Isofucosterol + NADPH + H+ <=> beta-Sitosterol + NADP+ (R07488, EC 1.3.1.-). Catalysed by Delta24-sterol reductase: dhcr24 (122877166).
* 5-Dehydroepisterol <=> 24-Methylenecholesterol (R07492, EC 1.3.1.21). Catalysed by 7-dehydrocholesterol reductase: dhcr7.
* 24-Methylenecholesterol <=> Campesterol. 24-Methylenecholesterol + NADPH + H+ <=> Campesterol + NADP+ (R07493, EC 1.3.1.-). Catalysed by Delta24-sterol reductase: dhcr24.
* OPC8-CoA <=> trans-2-Enoyl-OPC8-CoA. OPC8-CoA + FAD <=> trans-2-Enoyl-OPC8-CoA + FADH2 (R07888, EC 1.3.3.6). Catalysed by acyl-CoA oxidase: 122870121, acox3 (122870740), acox1 (122873581).
* 3-Oxo-OPC8-CoA <=> OPC6-CoA. OPC6-CoA + Acetyl-CoA <=> CoA + 3-Oxo-OPC8-CoA (R07891, EC 2.3.1.16). Catalysed by acetyl-CoA acyltransferase 1: acaa1.
* OPC6-CoA <=> trans-2-Enoyl-OPC6-CoA. OPC6-CoA + FAD <=> trans-2-Enoyl-OPC6-CoA + FADH2 (R07892, EC 1.3.3.6). Catalysed by acyl-CoA oxidase: 122870121, acox3, acox1.
* 3-Oxo-OPC6-CoA <=> OPC4-CoA. OPC4-CoA + Acetyl-CoA <=> CoA + 3-Oxo-OPC6-CoA (R07895, EC 2.3.1.16). Catalysed by acetyl-CoA acyltransferase 1: acaa1.
* OPC4-CoA <=> trans-2-Enoyl-OPC4-CoA. OPC4-CoA + FAD <=> trans-2-Enoyl-OPC4-CoA + FADH2 (R07896, EC 1.3.3.6). Catalysed by acyl-CoA oxidase: 122870121, acox3, acox1.
* 3-Oxo-OPC4-CoA <=> (+)-7-Isojasmonic acid CoA. (+)-7-Isojasmonic acid CoA + Acetyl-CoA <=> CoA + 3-Oxo-OPC4-CoA (R07899, EC 2.3.1.16). Catalysed by acetyl-CoA acyltransferase 1: acaa1.
* 3-Methyl-2-oxobutanoic acid <=> L-Valine. L-Valine + 2-Oxoglutarate <=> 3-Methyl-2-oxobutanoic acid + L-Glutamate (R01214, EC 2.6.1.42). Catalysed by branched-chain amino acid aminotransferase: bcat2 (122869181), bcat1 (122871251).
* (S)-3-Methyl-2-oxopentanoic acid <=> L-Isoleucine. L-Isoleucine + 2-Oxoglutarate <=> (S)-3-Methyl-2-oxopentanoic acid + L-Glutamate (R02199, EC 2.6.1.42). Catalysed by branched-chain amino acid aminotransferase: bcat2, bcat1.
* L-Glutamate <=> L-Glutamyl-tRNA(Glu). tRNA(Glu) + L-Glutamate + ATP <=> L-Glutamyl-tRNA(Glu) + Diphosphate + AMP (R05578, EC 6.1.1.17). Catalysed by glutamyl-tRNA synthetase: ears2 (122872155); bifunctional glutamyl/prolyl-tRNA synthetase: eprs1 (122879526).
* alpha-D-Sedoheptulopyranose 7-phosphate <=> 2-epi-5-epi-Valiolone. alpha-D-Sedoheptulopyranose 7-phosphate <=> 2-epi-5-epi-Valiolone + Orthophosphate (R10937, EC 4.2.3.152). Catalysed by 2-epi-5-epi-valiolone synthase: eevs (122865156).
* Riboflavin <=> FMN. ATP + Riboflavin <=> ADP + FMN (R00549, EC 2.7.1.26). Catalysed by riboflavin kinase: rfk (122875892).
* FMN <=> FAD. ATP + FMN <=> Diphosphate + FAD (R00161, EC 2.7.7.2). Catalysed by FAD synthetase: flad1 (122882182).
* 4-Hydroxybenzoate + all-trans-Polyprenyl diphosphate <=> 4-Hydroxy-3-polyprenylbenzoate. all-trans-Polyprenyl diphosphate + 4-Hydroxybenzoate <=> 4-Hydroxy-3-polyprenylbenzoate + Diphosphate (R05000, EC 2.5.1.39). Catalysed by 4-hydroxybenzoate polyprenyltransferase: coq2 (122875811).
* 2-Methoxy-6-all-trans-polyprenyl-1,4-benzoquinol <=> 5-Methoxy-2-methyl-3-(all-trans-polyprenyl)benzene-1,4-diol. S-Adenosyl-L-methionine + 2-Methoxy-6-all-trans-polyprenyl-1,4-benzoquinol <=> S-Adenosyl-L-homocysteine + 5-Methoxy-2-methyl-3-(all-trans-polyprenyl)benzene-1,4-diol (R09737, EC 2.1.1.201). Catalysed by 2-methoxy-6-polyprenyl-1,4-benzoquinol methylase: coq5 (122876513).
* 5-Methoxy-2-methyl-3-(all-trans-polyprenyl)benzene-1,4-diol <=> 3-Demethylubiquinol. 5-Methoxy-2-methyl-3-(all-trans-polyprenyl)benzene-1,4-diol + Reduced acceptor + Oxygen <=> 3-Demethylubiquinol + Acceptor + H2O (R12067, EC 1.14.99.60). Catalysed by 3-demethoxyubiquinol 3-hydroxylase: coq7 (122873761).
* D-Fructose 6-phosphate <=> D-Mannose 6-phosphate. D-Mannose 6-phosphate <=> D-Fructose 6-phosphate (R00772, EC 5.3.1.8). Catalysed by mannose-6-phosphate isomerase: mpi (122874622).
* D-Mannose 6-phosphate <=> D-Mannose 1-phosphate (R01818, EC 5.4.2.8). Catalysed by phosphomannomutase: pmm1 (122869138), pmm2 (122871262).
* D-Mannose 1-phosphate <=> GDP-mannose. GTP + D-Mannose 1-phosphate <=> Diphosphate + GDP-mannose (R00885, EC 2.7.7.13). Catalysed by mannose-1-phosphate guanylyltransferase: gmppb (122882850), gmppaa (122886157).
* L-Galactose <=> L-Galactono-1,4-lactone. L-Galactose + NAD+ <=> L-Galactono-1,4-lactone + NADH + H+ (R07675, EC 1.1.1.122). Catalysed by D-threo-aldose 1-dehydrogenase: hsd17b14 (122869183).
* L-Methionine <=> S-Adenosyl-L-methionine. Orthophosphate + Diphosphate + S-Adenosyl-L-methionine <=> ATP + L-Methionine + H2O (R00177, EC 2.5.1.6). Catalysed by S-adenosylmethionine synthetase: mat2al (122865830), mat2aa (122866040), 122868218, mat2ab (122876722), mat1a (122884190), mat2b (122887863).
* L-Tryptophan <=> Tryptamine. L-Tryptophan <=> Tryptamine + CO2 (R00685, EC 4.1.1.105, 4.1.1.28). Catalysed by aromatic-L-amino-acid/L-tryptophan decarboxylase: ddc (122881150).
* Amylose <=> Starch (R02110, EC 2.4.1.18). Catalysed by 1,4-alpha-glucan branching enzyme: gbe1b (122878725).
* L-Aspartate <=> beta-Alanine. L-Aspartate <=> beta-Alanine + CO2 (R00489, EC 4.1.1.11, 4.1.1.15). Catalysed by glutamate decarboxylase: gad2 (122866767), 122885939, 122887075, gad3 (122887139); sulfinoalanine decarboxylase / aspartate 1-decarboxylase: 122881646.
* dTDP-glucose <=> dTDP-4-oxo-6-deoxy-D-glucose. dTDP-glucose <=> dTDP-4-oxo-6-deoxy-D-glucose + H2O (R06513, EC 4.2.1.46). Catalysed by dTDP-glucose 4,6-dehydratase: 122872060.
* Phenylpyruvate <=> L-Phenylalanine. L-Phenylalanine + 2-Oxoglutarate <=> Phenylpyruvate + L-Glutamate (R00694, EC 2.6.1.1, 2.6.1.5). Catalysed by tyrosine aminotransferase: tat (122874450); aspartate aminotransferase, cytoplasmic: 122873532, got1l1 (122876180), got1 (122883978); aspartate aminotransferase, mitochondrial: 122876584.
* 24-Methylenecholesterol <=> 24-epi-Campesterol. 24-Methylenecholesterol + NADPH + H+ <=> 24-epi-Campesterol + NADP+ (R11096, EC 1.3.1.-). Catalysed by Delta24-sterol reductase: dhcr24.
* trans,trans-Farnesyl diphosphate <=> ditrans,polycis-Polyprenyl diphosphate. trans,trans-Farnesyl diphosphate + n Isopentenyl diphosphate <=> ditrans,polycis-Polyprenyl diphosphate + n Diphosphate (R05556, EC 2.5.1.87). Catalysed by ditrans,polycis-polyprenyl diphosphate synthase: dhdds (122881784); dehydrodolichyl diphosphate syntase complex subunit NUS1: nus1 (122862892).
* trans,trans-Farnesyl diphosphate <=> all-trans-Decaprenyl diphosphate. trans,trans-Farnesyl diphosphate + 7 Isopentenyl diphosphate <=> all-trans-Decaprenyl diphosphate + 7 Diphosphate (R09249, EC 2.5.1.91). Catalysed by decaprenyl-diphosphate synthase subunit 1: pdss1 (122867092); decaprenyl-diphosphate synthase subunit 2: pdss2 (122861548).
* trans,trans-Farnesyl diphosphate <=> S-Farnesyl protein. trans,trans-Farnesyl diphosphate + Protein-cysteine <=> S-Farnesyl protein + Diphosphate (R09844, EC 2.5.1.58). Catalysed by protein farnesyltransferase subunit beta: fntb (122863226); protein farnesyltransferase/geranylgeranyltransferase type-1 subunit alpha: fnta (122879834).
* S-Farnesyl protein <=> Protein C-terminal S-farnesyl-L-cysteine. S-Farnesyl protein + H2O <=> Protein C-terminal S-farnesyl-L-cysteine + Peptide (R09845, EC 3.4.24.84). Catalysed by STE24 endopeptidase: zmpste24 (122861841); intramembrane prenyl-peptidase: rce1a (122870755), 122888047.
* Protein C-terminal S-farnesyl-L-cysteine <=> Protein C-terminal S-farnesyl-L-cysteine methyl ester. S-Adenosyl-L-methionine + Protein C-terminal S-farnesyl-L-cysteine <=> S-Adenosyl-L-homocysteine + Protein C-terminal S-farnesyl-L-cysteine methyl ester (R04496, EC 2.1.1.100). Catalysed by protein-S-isoprenylcysteine O-methyltransferase: icmt (122883733).
* Farnesylcysteine <=> 2-trans,6-trans-Farnesal. Farnesylcysteine + Oxygen + H2O <=> 2-trans,6-trans-Farnesal + L-Cysteine + Hydrogen peroxide (R09562, EC 1.8.3.5, 1.8.3.6). Catalysed by prenylcysteine oxidase / farnesylcysteine lyase: pcyox1 (122866050).
* Lanosterol <=> 4,4-Dimethyl-5alpha-cholesta-8,14,24-trien-3beta-ol. Lanosterol + 6 Reduced ferredoxin + 6 H+ + 3 Oxygen <=> 4,4-Dimethyl-5alpha-cholesta-8,14,24-trien-3beta-ol + Formate + 6 Oxidized ferredoxin + 4 H2O (R12323, EC 1.14.15.36). Catalysed by sterol 14alpha-demethylase: cyp51a1.
* Zymosterol <=> 5alpha-Cholest-8-en-3beta-ol. Zymosterol + NADPH + H+ <=> 5alpha-Cholest-8-en-3beta-ol + NADP+ (R07498, EC 1.3.1.72). Catalysed by Delta24-sterol reductase: dhcr24.
* Acyl-carrier protein + Malonyl-CoA <=> Malonyl-[acyl-carrier protein]. Malonyl-CoA + Acyl-carrier protein <=> CoA + Malonyl-[acyl-carrier protein] (R01626, EC 2.3.1.39). Catalysed by [acyl-carrier-protein] S-malonyltransferase: mcat (122871468).
* Acetyl-CoA + Oxaloacetate <=> Citrate. ATP + Citrate + CoA <=> ADP + Orthophosphate + Acetyl-CoA + Oxaloacetate (R00352, EC 2.3.3.8). Catalysed by ATP citrate (pro-S)-lyase: aclyb (122867183), aclya (122868742).
* Acetyl-CoA <=> Malonyl-CoA. ATP + Acetyl-CoA + HCO3- <=> ADP + Orthophosphate + Malonyl-CoA (R00742, EC 6.4.1.2). Catalysed by acetyl-CoA carboxylase / biotin carboxylase 2: acacb (122876475); acetyl-CoA carboxylase / biotin carboxylase 1: acaca (122888060).
* Acetaldehyde <=> Acetate. Acetaldehyde + NAD+ + H2O <=> Acetate + NADH + H+ (R00710, EC 1.2.1.3). Catalysed by aldehyde dehydrogenase (NAD+): aldh16a1 (122868394), 122878954, 122878955, 122880938, aldh3a2b (122888586); aldehyde dehydrogenase family 9 member A1: 122877642, aldh9a1b (122887538); aldehyde dehydrogenase family 7 member A1: aldh7a1 (122877887).
* Acetate <=> Acetyl-CoA. ATP + Acetate + CoA <=> AMP + Diphosphate + Acetyl-CoA (R00235, EC 6.2.1.1). Catalysed by acetyl-CoA synthetase: 122862798, acss2 (122882626), acss1 (122884360), acss2l (122887125).
* Propanoyl-CoA + Acetyl-CoA <=> 2-Methylacetoacetyl-CoA. Propanoyl-CoA + Acetyl-CoA <=> CoA + 2-Methylacetoacetyl-CoA (R00927, EC 2.3.1.16). Catalysed by acetyl-CoA acyltransferase 2: acaa2; acetyl-CoA acyltransferase: hadhb; acetyl-CoA acyltransferase 1: acaa1.
* cis-beta-D-Glucosyl-2-hydroxycinnamate <=> cis-2-Hydroxycinnamate. cis-beta-D-Glucosyl-2-hydroxycinnamate + H2O <=> cis-2-Hydroxycinnamate + D-Glucose (R04998, EC 3.2.1.21). Catalysed by beta-glucosidase: gba3 (122870032).
* Acetaldehyde <=> Acetate. Acetaldehyde + NADP+ + H2O <=> Acetate + NADPH + H+ (R00711, EC 1.2.1.5). Catalysed by aldehyde dehydrogenase (NAD(P)+): aldh3b1 (122869264), aldh3b4 (122876482).
* Very-long-chain acyl-CoA + Malonyl-CoA <=> Very-long-chain 3-oxoacyl-CoA. Very-long-chain acyl-CoA + Malonyl-CoA <=> Very-long-chain 3-oxoacyl-CoA + CO2 + CoA (R10825, EC 2.3.1.199). Catalysed by elongation of very long chain fatty acids protein 5: elovl5 (122884429); elongation of very long chain fatty acids protein 1: elovl1b (122877482), elovl1a (122886364); elongation of very long chain fatty acids protein 4: 122862867, elovl8b (122878084), elovl4a (122880983), elovl8a (122886461); elongation of very long chain fatty acids protein 7: elovl7a (122876833).
* Malonyl-CoA <=> Dodecanoyl-[acyl-carrier protein]. Malonyl-CoA + Acetyl-CoA <=> Dodecanoyl-[acyl-carrier protein] (R11671). Catalysed by [acyl-carrier-protein] S-malonyltransferase: mcat.
* 4-Hydroxybenzoate + all-trans-Nonaprenyl diphosphate <=> 3-Nonaprenyl-4-hydroxybenzoate. all-trans-Nonaprenyl diphosphate + 4-Hydroxybenzoate <=> Diphosphate + 3-Nonaprenyl-4-hydroxybenzoate (R07273, EC 2.5.1.39). Catalysed by 4-hydroxybenzoate polyprenyltransferase: coq2.
* (9Z,12Z,15Z)-Octadecatrienoic acid <=> Stearidonic acid. (9Z,12Z,15Z)-Octadecatrienoic acid + Reduced acceptor + Oxygen <=> Stearidonic acid + Acceptor + 2 H2O (R07861, EC 1.14.19.-). Catalysed by acyl-CoA 6-desaturase (Delta-6 desaturase): fads2 (122875428).
